target_model_Cluster23_nrps_t1pks_lantipeptide (kaist-sbml/gem): Transport, Membrane (part 2 of 2)
Organism: an organism or community that the file does not name
158 reactions and 270 genes.

87. Indole transport via proton symport, reversible (INDOLEt2r)
   H+ [extracellular] + Indole [extracellular] <=> Indole [cytoplasm] + H+ [cytoplasm]

88. Na+/myo-inositol symporter (INOSTt4)
   Sodium [extracellular] + myo-Inositol [extracellular] => myo-Inositol [cytoplasm] + Sodium [cytoplasm]
   Genes: XNR_RS10315

89. inosine transport in via proton symport, reversible (INSt2r)
   H+ [extracellular] + Inosine [extracellular] <=> H+ [cytoplasm] + Inosine [cytoplasm]

90. L-alanyl-D-glutamate transport in via proton symport (LALADGLUt)
   H+ [extracellular] + L-alanine-D-glutamate [extracellular] => H+ [cytoplasm] + L-alanine-D-glutamate [cytoplasm]
   Genes: XNR_RS09740 or XNR_RS18095

91. Lactose transport via ABC system (LCTSabc)
   ATP [cytoplasm] + Lactose [extracellular] + H2O [cytoplasm] => ADP [cytoplasm] + Lactose [cytoplasm] + Phosphate [cytoplasm] + H+ [cytoplasm]
   Genes: SCO7408 and XNR_RS19270 and XNR_RS20645 and XNR_RS03830 and XNR_RS09795

92. L-leucine transport via ABC system (LEUabc)
   ATP [cytoplasm] + L-Leucine [extracellular] + H2O [cytoplasm] => L-Leucine [cytoplasm] + ADP [cytoplasm] + Phosphate [cytoplasm] + H+ [cytoplasm]
   Genes: (SCO0706 and SCO0707 and SCO0708 and XNR_RS08335 and XNR_RS29120 and XNR_RS24130 and XNR_RS04785 and XNR_RS19685 and XNR_RS24125 and XNR_RS29115 and XNR_RS24125 and XNR_RS04790) or (XNR_RS24145 and XNR_RS24140 and XNR_RS24135 and XNR_RS05360 and XNR_RS08335 and XNR_RS26215 and XNR_RS24130 and XNR_RS04785 and XNR_RS07650 and XNR_RS03815 and XNR_RS11220 and XNR_RS02475 and XNR_RS24125 and XNR_RS08600 and XNR_RS24130 and XNR_RS29115 and XNR_RS24125 and XNR_RS04790) or (XNR_RS29120 and XNR_RS26215 and XNR_RS24130 and XNR_RS04785 and XNR_RS03815 and XNR_RS02475 and XNR_RS24125 and XNR_RS29115 and XNR_RS24125 and XNR_RS04790 and SCO7183 and SCO7184 and SCO7185)

93. Lipoate transport via proton symport (LIPOt2)
   H+ [extracellular] + Lipoate [extracellular] => Lipoate [cytoplasm] + H+ [cytoplasm]

94. L-lactate reversible transport via proton symport (L-LACt2r)
   L-Lactate [extracellular] + H+ [extracellular] <=> L-Lactate [cytoplasm] + H+ [cytoplasm]
   Genes: XNR_RS04125 or XNR_RS09495

95. L-Lyxose transport via proton symport (LYXt2)
   L-Lyxose [extracellular] + H+ [extracellular] => L-Lyxose [cytoplasm] + H+ [cytoplasm]

96. maltose transport via ABC system (MALTabc), EC 3.6.3.19
   ATP [cytoplasm] + Maltose [extracellular] + H2O [cytoplasm] => ADP [cytoplasm] + Phosphate [cytoplasm] + H+ [cytoplasm] + Maltose [cytoplasm]
   Genes: XNR_RS19270 and XNR_RS27815 and XNR_RS23010 and XNR_RS07800 and XNR_RS03830 and XNR_RS27810 and XNR_RS23005 and XNR_RS19280 and XNR_RS23000 and XNR_RS05360 and XNR_RS17050 and XNR_RS28810 and XNR_RS12665 and XNR_RS19240 and XNR_RS07650 and XNR_RS08395 and XNR_RS08950 and XNR_RS01170 and XNR_RS05920 and XNR_RS25830 and XNR_RS09220 and XNR_RS03540 and XNR_RS05840 and XNR_RS09900 and XNR_RS00805 and XNR_RS19965 and XNR_RS08420 and XNR_RS15355 and XNR_RS08600

97. maltohexaose transport via ABC system (MALTHXabc)
   ATP [cytoplasm] + Maltohexaose [extracellular] + H2O [cytoplasm] => Maltohexaose [cytoplasm] + Phosphate [cytoplasm] + H+ [cytoplasm] + ADP [cytoplasm]
   Genes: XNR_RS19270 and XNR_RS27815 and XNR_RS23010 and XNR_RS07800 and XNR_RS03830 and XNR_RS27810 and XNR_RS23005 and XNR_RS19280 and XNR_RS23000 and XNR_RS05360 and XNR_RS17050 and XNR_RS28810 and XNR_RS12665 and XNR_RS19240 and XNR_RS07650 and XNR_RS08395 and XNR_RS08950 and XNR_RS01170 and XNR_RS05920 and XNR_RS25830 and XNR_RS09220 and XNR_RS03540 and XNR_RS05840 and XNR_RS09900 and XNR_RS00805 and XNR_RS19965 and XNR_RS08420 and XNR_RS15355 and XNR_RS08600

98. maltopentaose transport via ABC system (MALTPTabc)
   ATP [cytoplasm] + H2O [cytoplasm] + Maltopentaose [extracellular] => ADP [cytoplasm] + Phosphate [cytoplasm] + H+ [cytoplasm] + Maltopentaose [cytoplasm]
   Genes: XNR_RS19270 and XNR_RS27815 and XNR_RS23010 and XNR_RS07800 and XNR_RS03830 and XNR_RS27810 and XNR_RS23005 and XNR_RS19280 and XNR_RS23000 and XNR_RS05360 and XNR_RS17050 and XNR_RS28810 and XNR_RS12665 and XNR_RS19240 and XNR_RS07650 and XNR_RS08395 and XNR_RS08950 and XNR_RS01170 and XNR_RS05920 and XNR_RS25830 and XNR_RS09220 and XNR_RS03540 and XNR_RS05840 and XNR_RS09900 and XNR_RS00805 and XNR_RS19965 and XNR_RS08420 and XNR_RS15355 and XNR_RS08600

99. Maltotriose transport via ABC system (MALTTRabc), EC 3.6.3
   ATP [cytoplasm] + Maltotriose [extracellular] + H2O [cytoplasm] => ADP [cytoplasm] + Phosphate [cytoplasm] + H+ [cytoplasm] + Maltotriose [cytoplasm]
   Genes: XNR_RS19270 and XNR_RS27815 and XNR_RS23010 and XNR_RS07800 and XNR_RS03830 and XNR_RS27810 and XNR_RS23005 and XNR_RS19280 and XNR_RS23000 and XNR_RS05360 and XNR_RS17050 and XNR_RS28810 and XNR_RS12665 and XNR_RS19240 and XNR_RS07650 and XNR_RS08395 and XNR_RS08950 and XNR_RS01170 and XNR_RS05920 and XNR_RS25830 and XNR_RS09220 and XNR_RS03540 and XNR_RS05840 and XNR_RS09900 and XNR_RS00805 and XNR_RS19965 and XNR_RS08420 and XNR_RS15355 and XNR_RS08600

100. maltotetraose transport via ABC system (MALTTTRabc), EC 3.6.3
   ATP [cytoplasm] + Maltotetraose [extracellular] + H2O [cytoplasm] => Maltotetraose [cytoplasm] + Phosphate [cytoplasm] + H+ [cytoplasm] + ADP [cytoplasm]
   Genes: XNR_RS19270 and XNR_RS27815 and XNR_RS23010 and XNR_RS07800 and XNR_RS03830 and XNR_RS27810 and XNR_RS23005 and XNR_RS19280 and XNR_RS23000 and XNR_RS05360 and XNR_RS17050 and XNR_RS28810 and XNR_RS12665 and XNR_RS19240 and XNR_RS07650 and XNR_RS08395 and XNR_RS08950 and XNR_RS01170 and XNR_RS05920 and XNR_RS25830 and XNR_RS09220 and XNR_RS03540 and XNR_RS05840 and XNR_RS09900 and XNR_RS00805 and XNR_RS19965 and XNR_RS08420 and XNR_RS15355 and XNR_RS08600

101. D-mannose transport in via proton symport (MANt2)
   H+ [extracellular] + D-Mannose [extracellular] => D-Mannose [cytoplasm] + H+ [cytoplasm]

102. melibiose transport in via symport (MELIBt2)
   H+ [extracellular] + Melibiose [extracellular] => H+ [cytoplasm] + Melibiose [cytoplasm]

103. melibiitol transport in via symport (MELTt2)
   Melibiitol [extracellular] + H+ [extracellular] => Melibiitol [cytoplasm] + H+ [cytoplasm]

104. Methanol reversible transport via diffusion (MEOHtr)
   Methanol [extracellular] <=> Methanol [cytoplasm]
   Genes: none (spontaneous)

105. L-methionine transport via ABC system (METabc)
   ATP [cytoplasm] + H2O [cytoplasm] + L-Methionine [extracellular] => ADP [cytoplasm] + Phosphate [cytoplasm] + H+ [cytoplasm] + L-Methionine [cytoplasm]
   Genes: XNR_RS26230 and XNR_RS26225 and XNR_RS26220 and XNR_RS05360 and XNR_RS17050 and XNR_RS21140 and XNR_RS28810 and XNR_RS12260 and XNR_RS25170 and XNR_RS05730 and XNR_RS26215 and XNR_RS19240 and XNR_RS07650 and XNR_RS08395 and XNR_RS08950 and XNR_RS01170 and XNR_RS12035 and XNR_RS25830 and XNR_RS20410 and XNR_RS04845 and XNR_RS06685 and XNR_RS09220 and XNR_RS05840 and XNR_RS09900 and XNR_RS12195 and XNR_RS04630 and XNR_RS04955 and XNR_RS19965 and XNR_RS08420 and XNR_RS08425 and XNR_RS02475 and XNR_RS06690 and XNR_RS05645 and XNR_RS08600 and XNR_RS06865

106. mannitol transport via ABC system (MNLabc)
   D-Mannitol [extracellular] + ATP [cytoplasm] + H2O [cytoplasm] => ADP [cytoplasm] + Phosphate [cytoplasm] + H+ [cytoplasm] + D-Mannitol [cytoplasm]
   Genes: XNR_RS04800 and XNR_RS04805 and XNR_RS04810 and XNR_RS05360 and XNR_RS17050 and XNR_RS28810 and XNR_RS12665 and XNR_RS19240 and XNR_RS07650 and XNR_RS08395 and XNR_RS08950 and XNR_RS01170 and XNR_RS05920 and XNR_RS25830 and XNR_RS09220 and XNR_RS03540 and XNR_RS05840 and XNR_RS09900 and XNR_RS00805 and XNR_RS19965 and XNR_RS08420 and XNR_RS15355 and XNR_RS08600

107. manganese (Mn+2) transport in via proton symport (MNt2)
   H+ [extracellular] + Mn2+ [extracellular] => Mn2+ [cytoplasm] + H+ [cytoplasm]
   Genes: XNR_RS20245

108. nitrious oxide transport via diffusion (N2Ot)
   Nitrous oxide [extracellular] <=> Nitrous oxide [cytoplasm]
   Genes: none (spontaneous)

109. NMN permease (NMNPt)
   NMN [extracellular] => NMN [cytoplasm]
   Genes: XNR_RS26805

110. ornithine transport via ABC system (ORNabc), EC 3.6.3.21
   ATP [cytoplasm] + Ornithine [extracellular] + H2O [cytoplasm] => ADP [cytoplasm] + Phosphate [cytoplasm] + H+ [cytoplasm] + Ornithine [cytoplasm]
   Genes: XNR_RS08585 and XNR_RS08590 and XNR_RS08595 and XNR_RS05360 and XNR_RS17050 and XNR_RS28810 and XNR_RS12260 and XNR_RS25170 and XNR_RS05730 and XNR_RS05735 and XNR_RS26215 and XNR_RS19240 and XNR_RS07650 and XNR_RS08395 and XNR_RS08400 and XNR_RS08950 and XNR_RS05920 and XNR_RS04235 and XNR_RS12035 and XNR_RS25830 and XNR_RS20410 and XNR_RS04845 and XNR_RS06685 and XNR_RS09220 and XNR_RS05840 and XNR_RS09900 and XNR_RS04630 and XNR_RS04955 and XNR_RS19965 and XNR_RS08420 and XNR_RS08425 and XNR_RS02475 and XNR_RS05645 and XNR_RS08600

111. Orotate transport via proton symport (2 H) (OROTt2_2)
   Orotate [extracellular] + 2 H+ [extracellular] => 2 H+ [cytoplasm] + Orotate [cytoplasm]
   Genes: XNR_RS02345 or XNR_RS17705 or XNR_RS06955

112. phenylacetaldehyde reversible transport via proton symport (PACALDt2r)
   Phenylacetaldehyde [extracellular] + H+ [extracellular] <=> Phenylacetaldehyde [cytoplasm] + H+ [cytoplasm]

113. L-phenylalanine reversible transport via proton symport (PHEt2r)
   L-Phenylalanine [extracellular] + H+ [extracellular] <=> H+ [cytoplasm] + L-Phenylalanine [cytoplasm]
   Genes: XNR_RS21365 or XNR_RS21355 or XNR_RS08865 or XNR_RS21350

114. L-proline transport via ABC system (PROabc)
   ATP [cytoplasm] + L-Proline [extracellular] + H2O [cytoplasm] => ADP [cytoplasm] + L-Proline [cytoplasm] + Phosphate [cytoplasm] + H+ [cytoplasm]
   Genes: (XNR_RS05360 and XNR_RS17050 and XNR_RS28810 and XNR_RS12260 and XNR_RS25170 and XNR_RS05730 and XNR_RS26215 and XNR_RS12665 and XNR_RS19240 and XNR_RS28755 and XNR_RS07650 and XNR_RS08395 and XNR_RS08400 and XNR_RS08950 and XNR_RS01170 and XNR_RS05920 and XNR_RS25830 and XNR_RS20410 and XNR_RS04845 and XNR_RS06685 and XNR_RS09220 and XNR_RS03540 and XNR_RS05840 and XNR_RS09900 and XNR_RS04955 and XNR_RS19965 and XNR_RS08420 and XNR_RS08425 and XNR_RS02475 and XNR_RS05645 and XNR_RS08600 and XNR_RS25835 and XNR_RS19245 and XNR_RS19250) or (XNR_RS25835 and XNR_RS19245 and XNR_RS05360 and XNR_RS17050 and XNR_RS28810 and XNR_RS25170 and XNR_RS26215 and XNR_RS12665 and XNR_RS19240 and XNR_RS07650 and XNR_RS08395 and XNR_RS08950 and XNR_RS01170 and XNR_RS05920 and XNR_RS12035 and XNR_RS25830 and XNR_RS09220 and XNR_RS03540 and XNR_RS05840 and XNR_RS09900 and XNR_RS04630 and XNR_RS08420 and XNR_RS08425 and XNR_RS02475 and XNR_RS05645 and XNR_RS08600)

115. L-proline reversible transport via proton symport (PROt2r)
   L-Proline [extracellular] + H+ [extracellular] <=> H+ [cytoplasm] + L-Proline [cytoplasm]
   Genes: XNR_RS08805 or XNR_RS06780 or XNR_RS06445 or XNR_RS00250 or XNR_RS15770 or XNR_RS01055 or XNR_RS08805 or XNR_RS06780 or XNR_RS06445 or XNR_RS00250 or XNR_RS15770 or XNR_RS01055

116. putrescine transport via ABC system (PTRCabc), EC 3.6.3.31
   ATP [cytoplasm] + Putrescine [extracellular] + H2O [cytoplasm] => ADP [cytoplasm] + Phosphate [cytoplasm] + H+ [cytoplasm] + Putrescine [cytoplasm]
   Genes: XNR_RS05845 and XNR_RS05875 and XNR_RS05845 and XNR_RS05875 and XNR_RS05360 and XNR_RS17050 and XNR_RS21140 and XNR_RS28810 and XNR_RS05730 and XNR_RS26215 and XNR_RS12665 and XNR_RS19240 and XNR_RS07650 and XNR_RS08395 and XNR_RS08950 and XNR_RS01170 and XNR_RS05920 and XNR_RS12035 and XNR_RS25830 and XNR_RS04845 and XNR_RS09220 and XNR_RS05840 and XNR_RS09900 and XNR_RS00805 and XNR_RS04955 and XNR_RS19965 and XNR_RS02475 and XNR_RS15355 and XNR_RS05645 and XNR_RS08600 and XNR_RS05835 and XNR_RS05830

117. putrescine transport in via proton symport (PTRCt2)
   H+ [extracellular] + Putrescine [extracellular] => H+ [cytoplasm] + Putrescine [cytoplasm]
   Genes: XNR_RS20515

118. raffinose transport in via symport (RAFt2)
   H+ [extracellular] + Raffinose [extracellular] => Raffinose [cytoplasm] + H+ [cytoplasm]

119. D-ribose transport via ABC system (RIBabc), EC 3.6.3.17
   ATP [cytoplasm] + D-Ribose [extracellular] + H2O [cytoplasm] => ADP [cytoplasm] + Phosphate [cytoplasm] + H+ [cytoplasm] + D-Ribose [cytoplasm]
   Genes: (XNR_RS01945 and XNR_RS08335 and XNR_RS16450 and XNR_RS03815 and XNR_RS04455 and XNR_RS19685 and XNR_RS02725 and XNR_RS01840 and XNR_RS08340 and XNR_RS01940 and XNR_RS08330 and XNR_RS01835 and XNR_RS08325 and XNR_RS04450 and XNR_RS01825) or (XNR_RS02735 and XNR_RS02730 and XNR_RS01945 and XNR_RS08335 and XNR_RS16450 and XNR_RS03815 and XNR_RS04455 and XNR_RS19685 and XNR_RS02725 and XNR_RS01840 and XNR_RS24125)

120. L-rhamnose transport via ABC system (RMNabc)
   ATP [cytoplasm] + L-Rhamnose [extracellular] + H2O [cytoplasm] => ADP [cytoplasm] + Phosphate [cytoplasm] + H+ [cytoplasm] + L-Rhamnose [cytoplasm]
   Genes: SCO0808 and XNR_RS01835 and SCO0810 and XNR_RS01945 and XNR_RS08335 and XNR_RS16450 and XNR_RS03815 and XNR_RS04455 and XNR_RS19685 and XNR_RS02725 and XNR_RS01840

121. salicin transport via PEP:Pyr PTS (SALCpts)
   Salicin [extracellular] + Phosphoenolpyruvate [cytoplasm] => Salicin 6-phosphate [cytoplasm] + Pyruvate [cytoplasm]

122. D-sorbitol transport via ABC system (SBTabc)
   ATP [cytoplasm] + D-Sorbitol [extracellular] + H2O [cytoplasm] => ADP [cytoplasm] + D-Sorbitol [cytoplasm] + Phosphate [cytoplasm] + H+ [cytoplasm]
   Genes: XNR_RS04800 and XNR_RS04805 and XNR_RS04810 and XNR_RS05360 and XNR_RS17050 and XNR_RS28810 and XNR_RS12665 and XNR_RS19240 and XNR_RS07650 and XNR_RS08395 and XNR_RS08950 and XNR_RS01170 and XNR_RS05920 and XNR_RS25830 and XNR_RS09220 and XNR_RS03540 and XNR_RS05840 and XNR_RS09900 and XNR_RS00805 and XNR_RS19965 and XNR_RS08420 and XNR_RS15355 and XNR_RS08600

123. L-serine reversible transport via proton symport (SERt2r)
   H+ [extracellular] + L-Serine [extracellular] <=> L-Serine [cytoplasm] + H+ [cytoplasm]

124. shikimate transport in via proton symport (SKMt2)
   H+ [extracellular] + Shikimate [extracellular] => H+ [cytoplasm] + Shikimate [cytoplasm]
   Genes: XNR_RS08805 or XNR_RS06780 or XNR_RS06445 or XNR_RS00250 or XNR_RS15770 or XNR_RS01055

125. D-tartrate transport via proton symport (3 H) (TARTt2_3)
   3 H+ [extracellular] + D-tartrate [extracellular] => 3 H+ [cytoplasm] + D-tartrate [cytoplasm]

126. taurine transport via ABC system (TAURabc), EC 3.6.3.36
   ATP [cytoplasm] + H2O [cytoplasm] + Taurine [extracellular] => ADP [cytoplasm] + Taurine [cytoplasm] + Phosphate [cytoplasm] + H+ [cytoplasm]
   Genes: XNR_RS01180 and XNR_RS17050 and XNR_RS28810 and XNR_RS12260 and XNR_RS26215 and XNR_RS12665 and XNR_RS19240 and XNR_RS08950 and XNR_RS01170 and XNR_RS05920 and XNR_RS12035 and XNR_RS25830 and XNR_RS03540 and XNR_RS05840 and XNR_RS00805 and XNR_RS04955 and XNR_RS19965 and XNR_RS02475 and SCO7546

127. thiamine transport via ABC system (THMabc)
   ATP [cytoplasm] + H2O [cytoplasm] + Thiamin [extracellular] => ADP [cytoplasm] + Thiamin [cytoplasm] + Phosphate [cytoplasm] + H+ [cytoplasm]
   Genes: XNR_RS05930 and XNR_RS05925 and XNR_RS05360 and XNR_RS17050 and XNR_RS28810 and XNR_RS12260 and XNR_RS25170 and XNR_RS26215 and XNR_RS12665 and XNR_RS19240 and XNR_RS07650 and XNR_RS08950 and XNR_RS01170 and XNR_RS05920 and XNR_RS25830 and XNR_RS20410 and XNR_RS04845 and XNR_RS09220 and XNR_RS03540 and XNR_RS05840 and XNR_RS00805 and XNR_RS02475 and XNR_RS15355 and XNR_RS05645 and XNR_RS08600

128. thymidine transport in via proton symport, reversible (THMDt2r)
   H+ [extracellular] + Thymidine [extracellular] <=> Thymidine [cytoplasm] + H+ [cytoplasm]

129. thymine transport out via proton antiport, reversible (THYMt3r)
   Thymine [cytoplasm] + H+ [extracellular] <=> H+ [cytoplasm] + Thymine [extracellular]

130. trehalose transport via ABC system (TREabc)
   ATP [cytoplasm] + Trehalose [extracellular] + H2O [cytoplasm] => ADP [cytoplasm] + Phosphate [cytoplasm] + H+ [cytoplasm] + Trehalose [cytoplasm]
   Genes: (SCO1882 and XNR_RS27815 and XNR_RS23010 and XNR_RS09110 and XNR_RS07800 and XNR_RS03830 and XNR_RS04805 and XNR_RS23005) or (XNR_RS27805 and XNR_RS27810 and XNR_RS23005 and XNR_RS27815 and XNR_RS23010 and XNR_RS09110 and XNR_RS07800 and XNR_RS03830)

131. L-tryptophan reversible transport via proton symport (TRPt2r)
   H+ [extracellular] + L-Tryptophan [extracellular] <=> H+ [cytoplasm] + L-Tryptophan [cytoplasm]
   Genes: XNR_RS21365 or XNR_RS21355 or XNR_RS08865 or XNR_RS21350

132. L-tyrosine reversible transport via proton symport (TYRt2r)
   L-Tyrosine [extracellular] + H+ [extracellular] <=> H+ [cytoplasm] + L-Tyrosine [cytoplasm]
   Genes: XNR_RS21365 or XNR_RS21355 or XNR_RS08865 or XNR_RS21350

133. uracil transport in via proton symport, reversible (URAt2r)
   Uracil [extracellular] + H+ [extracellular] <=> H+ [cytoplasm] + Uracil [cytoplasm]
   Genes: XNR_RS26770 or XNR_RS04755

134. Urea transport via facilitate diffusion (UREAt)
   Urea [extracellular] <=> Urea [cytoplasm]
   Genes: SCO1659 or XNR_RS28535

135. uridine transport in via proton symport, reversible (URIt2r)
   H+ [extracellular] + Uridine [extracellular] <=> Uridine [cytoplasm] + H+ [cytoplasm]

136. L-valine transport via ABC system (VALabc)
   L-Valine [extracellular] + ATP [cytoplasm] + H2O [cytoplasm] => ADP [cytoplasm] + Phosphate [cytoplasm] + H+ [cytoplasm] + L-Valine [cytoplasm]
   Genes: (SCO0706 and SCO0707 and SCO0708 and XNR_RS08335 and XNR_RS29120 and XNR_RS24130 and XNR_RS04785 and XNR_RS19685 and XNR_RS24125 and XNR_RS29115 and XNR_RS24125 and XNR_RS04790) or (XNR_RS24145 and XNR_RS24140 and XNR_RS24135 and XNR_RS05360 and XNR_RS08335 and XNR_RS26215 and XNR_RS24130 and XNR_RS04785 and XNR_RS07650 and XNR_RS03815 and XNR_RS11220 and XNR_RS02475 and XNR_RS24125 and XNR_RS08600 and XNR_RS24130 and XNR_RS29115 and XNR_RS24125 and XNR_RS04790) or (XNR_RS29120 and XNR_RS26215 and XNR_RS24130 and XNR_RS04785 and XNR_RS03815 and XNR_RS02475 and XNR_RS24125 and XNR_RS29115 and XNR_RS24125 and XNR_RS04790 and SCO7183 and SCO7184 and SCO7185)

137. Vanillate/proton symport transport (VANK)
   H+ [extracellular] + Vanillate [extracellular] <=> Vanillate [cytoplasm] + H+ [cytoplasm]

138. xanthine transport in via proton symport (XANt2)
   Xanthine [extracellular] + H+ [extracellular] => Xanthine [cytoplasm] + H+ [cytoplasm]
   Genes: XNR_RS04755 or XNR_RS03110 or XNR_RS00510

139. Xanthosine transport via proton symport (XTSNt2r)
   Xanthosine [extracellular] + H+ [extracellular] <=> H+ [cytoplasm] + Xanthosine [cytoplasm]

140. D-xylose transport via ABC system (XYLabc)
   ATP [cytoplasm] + D-Xylose [extracellular] + H2O [cytoplasm] => ADP [cytoplasm] + Phosphate [cytoplasm] + H+ [cytoplasm] + D-Xylose [cytoplasm]
   Genes: XNR_RS03820 and XNR_RS16445 and XNR_RS05360 and XNR_RS01945 and XNR_RS08335 and XNR_RS24130 and XNR_RS16450 and XNR_RS03815 and XNR_RS04455 and XNR_RS19685 and XNR_RS02725 and XNR_RS01840 and XNR_RS02475 and XNR_RS16455 and XNR_RS03810

141. xylitol transport via ABC system (XYLTabc)
   ATP [cytoplasm] + Xylitol [extracellular] + H2O [cytoplasm] => ADP [cytoplasm] + Xylitol [cytoplasm] + Phosphate [cytoplasm] + H+ [cytoplasm]
   Genes: XNR_RS04800 and XNR_RS04805 and XNR_RS04810 and XNR_RS05360 and XNR_RS17050 and XNR_RS28810 and XNR_RS12665 and XNR_RS19240 and XNR_RS07650 and XNR_RS08395 and XNR_RS08950 and XNR_RS01170 and XNR_RS05920 and XNR_RS25830 and XNR_RS09220 and XNR_RS03540 and XNR_RS05840 and XNR_RS09900 and XNR_RS00805 and XNR_RS19965 and XNR_RS08420 and XNR_RS15355 and XNR_RS08600

142. L-arginine transport via ABC system (ARGabc), EC 3.6.3.21
   ATP [cytoplasm] + L-Arginine [extracellular] + H2O [cytoplasm] => ADP [cytoplasm] + L-Arginine [cytoplasm] + Phosphate [cytoplasm] + H+ [cytoplasm]
   Genes: XNR_RS08585 and XNR_RS08590 and XNR_RS08595 and XNR_RS05360 and XNR_RS17050 and XNR_RS28810 and XNR_RS12260 and XNR_RS25170 and XNR_RS05730 and XNR_RS05735 and XNR_RS26215 and XNR_RS19240 and XNR_RS07650 and XNR_RS08395 and XNR_RS08400 and XNR_RS08950 and XNR_RS05920 and XNR_RS04235 and XNR_RS12035 and XNR_RS25830 and XNR_RS20410 and XNR_RS04845 and XNR_RS06685 and XNR_RS09220 and XNR_RS05840 and XNR_RS09900 and XNR_RS04630 and XNR_RS04955 and XNR_RS19965 and XNR_RS08420 and XNR_RS08425 and XNR_RS02475 and XNR_RS05645 and XNR_RS08600

143. L-arginine transport out via proton antiport (ARGt3)
   H+ [extracellular] + L-Arginine [cytoplasm] => L-Arginine [extracellular] + H+ [cytoplasm]
   Genes: XNR_RS27345

144. citrate transport out via proton antiport (CITt3)
   H+ [extracellular] + Citrate [cytoplasm] => Citrate [extracellular] + H+ [cytoplasm]

145. Citrate transport via succinate antiport (CITt7)
   Succinate [cytoplasm] + Citrate [extracellular] => Citrate [cytoplasm] + Succinate [extracellular]
   Genes: XNR_RS23455

146. succinate transport via proton symport (2 H) (SUCCt2_2)
   Succinate [extracellular] + 2 H+ [extracellular] => 2 H+ [cytoplasm] + Succinate [cytoplasm]
   Genes: XNR_RS02345 or XNR_RS17705 or XNR_RS06955

147. L-cysteine uptake via ABC system (CYSabc), EC 3.6.3.21
   ATP [cytoplasm] + L-Cysteine [extracellular] + H2O [cytoplasm] => ADP [cytoplasm] + Phosphate [cytoplasm] + H+ [cytoplasm] + L-Cysteine [cytoplasm]
   Genes: XNR_RS00830 or XNR_RS22155 or XNR_RS28645 or XNR_RS28640 or XNR_RS20920 or XNR_RS06875 or XNR_RS06870 or XNR_RS27685 or XNR_RS27915 or XNR_RS14555 or XNR_RS01720 or XNR_RS22160

148. L-cysteine export via ABC system (CYSabc2)
   ATP [cytoplasm] + L-Cysteine [cytoplasm] + H2O [cytoplasm] => ADP [cytoplasm] + L-Cysteine [extracellular] + Phosphate [cytoplasm] + H+ [cytoplasm]
   Genes: XNR_RS00830 or XNR_RS22155 or XNR_RS28645 or XNR_RS28640 or XNR_RS20920 or XNR_RS06875 or XNR_RS06870 or XNR_RS27685 or XNR_RS27915 or XNR_RS14555 or XNR_RS01720 or XNR_RS22160

149. L-cysteine export via facilitated transport (CYSt)
   L-Cysteine [cytoplasm] => L-Cysteine [extracellular]
   Genes: SCO2756

150. L-lysine transport via ABC system (LYSabc), EC 3.6.3.21
   ATP [cytoplasm] + L-Lysine [extracellular] + H2O [cytoplasm] => L-Lysine [cytoplasm] + Phosphate [cytoplasm] + H+ [cytoplasm] + ADP [cytoplasm]
   Genes: XNR_RS08585 and XNR_RS08590 and XNR_RS08595 and XNR_RS05360 and XNR_RS17050 and XNR_RS28810 and XNR_RS12260 and XNR_RS25170 and XNR_RS05730 and XNR_RS05735 and XNR_RS26215 and XNR_RS19240 and XNR_RS07650 and XNR_RS08395 and XNR_RS08400 and XNR_RS08950 and XNR_RS05920 and XNR_RS04235 and XNR_RS12035 and XNR_RS25830 and XNR_RS20410 and XNR_RS04845 and XNR_RS06685 and XNR_RS09220 and XNR_RS05840 and XNR_RS09900 and XNR_RS04630 and XNR_RS04955 and XNR_RS19965 and XNR_RS08420 and XNR_RS08425 and XNR_RS02475 and XNR_RS05645 and XNR_RS08600

151. L-lysine transport out via proton antiport (LYSt3)
   L-Lysine [cytoplasm] + H+ [extracellular] => L-Lysine [extracellular] + H+ [cytoplasm]
   Genes: XNR_RS27345

152. L-lysine transport in via proton symport (LYSt2)
   L-Lysine [extracellular] + H+ [extracellular] => L-Lysine [cytoplasm] + H+ [cytoplasm]
   Genes: XNR_RS21365 or XNR_RS21355 or XNR_RS08865 or XNR_RS21350

153. Malate transport via proton symport (2 H) (MALt2_2)
   L-Malate [extracellular] + 2 H+ [extracellular] => 2 H+ [cytoplasm] + L-Malate [cytoplasm]
   Genes: XNR_RS02345 or XNR_RS17705 or XNR_RS06955

154. L-malate transport out via proton antiport (MALt3)
   H+ [extracellular] + L-Malate [cytoplasm] => H+ [cytoplasm] + L-Malate [extracellular]

155. spermidine transport via ABC system (SPMDabc), EC 3.6.3.31
   ATP [cytoplasm] + H2O [cytoplasm] + Spermidine [extracellular] => ADP [cytoplasm] + Spermidine [cytoplasm] + Phosphate [cytoplasm] + H+ [cytoplasm]
   Genes: XNR_RS05845 and XNR_RS05875 and XNR_RS05845 and XNR_RS05875 and XNR_RS05360 and XNR_RS17050 and XNR_RS21140 and XNR_RS28810 and XNR_RS05730 and XNR_RS26215 and XNR_RS12665 and XNR_RS19240 and XNR_RS07650 and XNR_RS08395 and XNR_RS08950 and XNR_RS01170 and XNR_RS05920 and XNR_RS12035 and XNR_RS25830 and XNR_RS04845 and XNR_RS09220 and XNR_RS05840 and XNR_RS09900 and XNR_RS00805 and XNR_RS04955 and XNR_RS19965 and XNR_RS02475 and XNR_RS15355 and XNR_RS05645 and XNR_RS08600 and XNR_RS05835 and XNR_RS05830

156. spermidine transport out via proton antiport (SPMDt3)
   Spermidine [cytoplasm] + H+ [extracellular] => H+ [cytoplasm] + Spermidine [extracellular]
   Genes: SCO1918

157. L-threonine transport via ABC system (THRabc)
   ATP [cytoplasm] + L-Threonine [extracellular] + H2O [cytoplasm] => ADP [cytoplasm] + Phosphate [cytoplasm] + L-Threonine [cytoplasm] + H+ [cytoplasm]
   Genes: (SCO0706 and SCO0707 and SCO0708 and XNR_RS08335 and XNR_RS29120 and XNR_RS24130 and XNR_RS04785 and XNR_RS19685 and XNR_RS24125 and XNR_RS29115 and XNR_RS24125 and XNR_RS04790) or (XNR_RS24145 and XNR_RS24140 and XNR_RS24135 and XNR_RS05360 and XNR_RS08335 and XNR_RS26215 and XNR_RS24130 and XNR_RS04785 and XNR_RS07650 and XNR_RS03815 and XNR_RS11220 and XNR_RS02475 and XNR_RS24125 and XNR_RS08600 and XNR_RS24130 and XNR_RS29115 and XNR_RS24125 and XNR_RS04790) or (XNR_RS29120 and XNR_RS26215 and XNR_RS24130 and XNR_RS04785 and XNR_RS03815 and XNR_RS02475 and XNR_RS24125 and XNR_RS29115 and XNR_RS24125 and XNR_RS04790 and SCO7183 and SCO7184 and SCO7185)

158. L-threonine efflux transport via proton antiport (THRt2)
   H+ [extracellular] + L-Threonine [cytoplasm] => L-Threonine [extracellular] + H+ [cytoplasm]
   Genes: XNR_RS11325